Organism: Mus musculus
Category: Metabolite Pathway / Metabolic

## Summary
A triglyceride (TG, triacylglycerol, TAG, or triacylglyceride) is an ester derived from glycerol and three fatty acids. Triglycerides are the main constituents of body fat in humans and other animals, as well as vegetable fat. They are also present in the blood to enable the bidirectional transference of adipose fat and blood glucose from the liver, and are a major component of human skin oils (Wikipedia). De novo biosynthesis of triglycerides is also known as the phosphatidic acid pathway, and it is mainly associated with the liver and adipose tissue. All membrane-localized enzymes are coloured dark green in the image. First, dihydroxyacetone phosphate (or glycerone phosphate) from glycolysis is used by the cytosolic enzyme glycerol-3-phosphate dehydrogenase [NAD(+)] to synthesize sn-glycerol 3-phosphate. Second, the mitochondrial outer membrane enzyme glycerol-3-phosphate acyltransferase esterifies an acyl-group to the sn-1 position of sn-glycerol 3-phosphate to form 1-acyl-sn-glycerol 3-phosphate (lysophosphatidic acid or LPA). The next three steps are localized to the endoplasmic reticulum membrane. The enzyme 1-acyl-sn-glycerol-3-phosphate acyltransferase converts LPA into phosphatidic acid (1,2-diacyl-sn-glycerol 3-phosphate) by esterifying an acyl-group to the sn-2 position of the glycerol backbone. Next, magnesium-dependent phosphatidate phosphatase catalyzes the conversion of phosphatidic acid into diacylglycerol. Last, the enzyme diacylglycerol O-acyltransferase synthesizes triacylglycerol from diacylglycerol and a fatty acyl-CoA.

## Reactions and transport
1. NADH + Dihydroxyacetone phosphate + Hydrogen Ion => NAD + Glycerol 3-phosphate; catalysed by Glycerol-3-phosphate dehydrogenase [NAD(+)], cytoplasmic (Gpd1)
2. Glycerol 3-phosphate + Stearidonoyl-CoA => Coenzyme A + LPA(18:4(6Z,9Z,12Z,15Z)/0:0); catalysed by Glycerol-3-phosphate acyltransferase 1, mitochondrial (Gpam)
3. Transport: LPA(18:4(6Z,9Z,12Z,15Z)/0:0) [Mitochondrial Outer Membrane] => LPA(18:4(6Z,9Z,12Z,15Z)/0:0) [Endoplasmic Reticulum Membrane]
4. Eicosapentaenoyl-CoA + LPA(18:4(6Z,9Z,12Z,15Z)/0:0) => Coenzyme A + PA(18:4(6Z,9Z,12Z,15Z)/20:5(5Z,8Z,11Z,14Z,17Z)); catalysed by 1-acyl-sn-glycerol-3-phosphate acyltransferase beta (Agpat2)
5. PA(18:4(6Z,9Z,12Z,15Z)/20:5(5Z,8Z,11Z,14Z,17Z)) + Water => DG(18:4(6Z,9Z,12Z,15Z)/20:5(5Z,8Z,11Z,14Z,17Z)/0:0) + Phosphate; catalysed by Phosphatidate phosphatase LPIN1 (Lpin1)
6. Nervonoyl-CoA + DG(18:4(6Z,9Z,12Z,15Z)/20:5(5Z,8Z,11Z,14Z,17Z)/0:0) => Coenzyme A + TG(18:4(6Z,9Z,12Z,15Z)/20:5(5Z,8Z,11Z,14Z,17Z)/24:1(15Z)); catalysed by Diacylglycerol O-acyltransferase 1 (Dgat1)

## Linked pathways
Glycolysis via Dihydroxyacetone phosphate

## Proteins
Diacylglycerol O-acyltransferase 1 (Dgat1, Q9Z2A7); Glycerol-3-phosphate acyltransferase 1, mitochondrial (Gpam, Q61586); Phosphatidate phosphatase LPIN1 (Lpin1, Q91ZP3); 1-acyl-sn-glycerol-3-phosphate acyltransferase beta (Agpat2, Q8K3K7); Glycerol-3-phosphate dehydrogenase [NAD(+)], cytoplasmic (Gpd1, P13707)

## Metabolites
Coenzyme A; DG(18:4(6Z,9Z,12Z,15Z)/20:5(5Z,8Z,11Z,14Z,17Z)/0:0); Dihydroxyacetone phosphate; Eicosapentaenoyl-CoA; Glycerol 3-phosphate; Hydrogen Ion; LPA(18:4(6Z,9Z,12Z,15Z)/0:0); NAD; NADH; Nervonoyl-CoA; PA(18:4(6Z,9Z,12Z,15Z)/20:5(5Z,8Z,11Z,14Z,17Z)); Phosphate; Stearidonoyl-CoA; TG(18:4(6Z,9Z,12Z,15Z)/20:5(5Z,8Z,11Z,14Z,17Z)/24:1(15Z)); Water

## References
PMID 8944226, PMID 3027100, PMID 3755721, PMID 3015943, PMID 11792863, PMID 11138012, PMID 16141072

Pathway: De Novo Triacylglycerol Biosynthesis TG(18:4(6Z,9Z,12Z,15Z)/20:5(5Z,8Z,11Z,14Z,17Z)/24:1(15Z)) (SMP0067388, PW068398)